Bile acid metabolism in Escherichia coli AA86
Subsystem of AGORA2 Escherichia coli AA86, a genome-scale metabolic model of Escherichia coli AA86, version 2.01. It holds 6 reactions and 1 gene.

reaction | equation | compartment | EC | gene rule | PMID
7AHSDH: 7-alpha-hydroxysteroid dehydrogenase | Cholate + NAD+ ⇌ 3alpha,12alpha-Dihydroxy-7-oxo-5beta-cholanate + H+ + NADH | cytosol | - | - | -
7AHSDHepp: 7-alpha hydroxysteroid dehydrogenase, NAD+ dependent, cholate specific, periplasmatic | Cholate [periplasm] + NAD+ [cytosol] ⇌ 3alpha,12alpha-Dihydroxy-7-oxo-5beta-cholanate [periplasm] + H+ [cytosol] + NADH [cytosol] | several | - | - | -
CDCA7aHSDHepp: 7-alpha hydroxysteroid dehydrogenase, NAD+ dependent, chenodeoxycholate specific, periplasmatic | chenodeoxycholate [periplasm] + NAD+ [cytosol] ⇌ 7-Dehydrochenodeoxycholate [periplasm] + H+ [cytosol] + NADH [cytosol] | several | - | - | -
GDCABSHepp: Glycodeoxycholate hydrolysis by bile salt hydrolase (EC 3.5.1.24), periplasmatic | Glycodeoxycholic Acid + H2O → deoxycholic acid + Glycine + H+ | periplasm | - | - | -
HC01459OR: rxn03289 | 3alpha,7alpha,12alpha,24-Tetrahydroxy-5beta-cholestanoyl-CoA + NAD+ ⇌ 3alpha,7alpha,12alpha-trihydroxy-24-oxo-5beta-cholestan-26-oyl-CoA(4-) + H+ + NADH | cytosol | - | ECAA86_RS02890 | -
TDCABSHepp: Taurodeoxycholate hydrolysis by bile salt hydrolase (EC 3.5.1.24), periplasmatic | H2O + Taurodeoxycholic acid → deoxycholic acid + Taurine | periplasm | - | - | -